One subsystem of blankName (saracardoso/Metabolic_Models), a genome-scale metabolic model of Homo sapiens: 29 reactions and 25 genes.

1. MAR08379, EC 2.4.1.198
   PI pool + UDP-N-acetylglucosamine => H+ + N-acetyl-D-glucosaminylphosphatidylinositol + UDP  (cytosol)
   Genes: (PIGQ and PIGH and PIGC and PIGA) or HERC3 or PYURF or PIGP or PIGY

2. MAR08380, EC 3.5.1.89
   H2O + N-acetyl-D-glucosaminylphosphatidylinositol => 6-(alpha-D-glucosaminyl)-1-phosphatidyl-1D-myo-inositol + acetate  (cytosol)
   Genes: PIGL

3. MAR08381, EC 2.3.-.-
   6-(alpha-D-glucosaminyl)-1-phosphatidyl-1D-myo-inositol + palmitoyl-CoA => CoA + glucosaminyl-acylphosphatidylinositol  (cytosol)
   Genes: PIGW

4. MAR07185, EC 2.4.1.198
   PI pool + UDP-N-acetylglucosamine => H+ + N-acetyl-D-glucosaminylphosphatidylinositol + UDP  (endoplasmic reticulum)
   Genes: (PIGQ and PIGH and PIGC and PIGA) or HERC3 or PYURF or PIGP or PIGY

5. MAR07186, EC 3.5.1.89
   H2O + N-acetyl-D-glucosaminylphosphatidylinositol => 6-(alpha-D-glucosaminyl)-1-phosphatidyl-1D-myo-inositol + acetate  (endoplasmic reticulum)
   Genes: PIGL

6. MAR07187, EC 2.3.-.-
   6-(alpha-D-glucosaminyl)-1-phosphatidyl-1D-myo-inositol + palmitoyl-CoA => CoA + glucosaminyl-acylphosphatidylinositol  (endoplasmic reticulum)
   Genes: PIGW

7. MAR08383, EC 2.4.1.-
   dolichyl-phosphate-D-mannose + glucosaminyl-acylphosphatidylinositol => dolichyl-phosphate + H+ + mgacpail heparan sulfate  (endoplasmic reticulum)
   Genes: PIGM and PIGX

8. MAR08384, EC 2.4.1.-
   dolichyl-phosphate-D-mannose + mgacpail heparan sulfate => dolichyl-phosphate + H+ + m2gacpail heparan sulfate  (endoplasmic reticulum)
   Genes: PIGV

9. MAR08385, EC 2.4.1.-
   dolichyl-phosphate-D-mannose + m2gacpail heparan sulfate => dolichyl-phosphate + H+ + m3gacpail heparan sulfate  (endoplasmic reticulum)
   Genes: PIGB

10. MAR08393
   m3gacpail heparan sulfate + PE-LD pool => 1,2-diacylglycerol-LD-PE pool + em3gacpail heparan sulfate  (endoplasmic reticulum)
   Genes: PIGF or PIGO or PIGG Closed in the default model.

11. MAR08395
   em3gacpail heparan sulfate + PE-LD pool => 1,2-diacylglycerol-LD-PE pool + emem2gacpail heparan sulfate  (endoplasmic reticulum)
   Genes: PIGF or PIGG Closed in the default model.

12. MAR08399, EC 2.7.-.-
   emem2gacpail heparan sulfate + PE-LD pool => 1,2-diacylglycerol-LD-PE pool + gpi heparan sulfate  (endoplasmic reticulum)
   Genes: PIGN Closed in the default model.

13. MAR08404
   glycophosphatidylinositol-(GPI)-anchored-protein-precursor + gpi heparan sulfate => gpi_prot heparan sulfate + gpi_sig  (endoplasmic reticulum)
   Genes: PIGS and PIGU and PIGT and PIGK and GPAA1

14. MAR08405, EC 3.1.-.-
   gpi_prot heparan sulfate + H2O => dgpi_prot heparan sulfate + H+ + palmitate  (endoplasmic reticulum)
   Genes: PGAP1

15. MAR08397, EC 2.7.-.-
   em3gacpail heparan sulfate + PE-LD pool => 1,2-diacylglycerol-LD-PE pool + em2emgacpail heparan sulfate  (endoplasmic reticulum)
   Genes: PIGN Closed in the default model.

16. MAR08390, EC 2.4.1.-
   dolichyl-phosphate-D-mannose + em2emgacpail heparan sulfate => dolichyl-phosphate + H+ + mem2emgacpail heparan sulfate  (endoplasmic reticulum)
   Genes: PIGZ

17. MAR08407
   glycophosphatidylinositol-(GPI)-anchored-protein-precursor + mem2emgacpail heparan sulfate => gpi_sig + mem2emgacpail_prot heparan sulfate  (endoplasmic reticulum)
   Genes: PIGS and PIGU and PIGT and PIGK and GPAA1

18. MAR08398
   em2emgacpail heparan sulfate + PE-LD pool => 1,2-diacylglycerol-LD-PE pool + gpi heparan sulfate  (endoplasmic reticulum)
   Genes: PIGF or PIGG

19. MAR08402
   em2emgacpail heparan sulfate + glycophosphatidylinositol-(GPI)-anchored-protein-precursor => em2emgacpail_prot heparan sulfate + gpi_sig  (endoplasmic reticulum)
   Genes: PIGS and PIGU and PIGT and PIGK and GPAA1

20. MAR08403, EC 3.1.-.-
   em2emgacpail_prot heparan sulfate + H2O => dem2emgacpail_prot heparan sulfate + H+ + palmitate  (endoplasmic reticulum)
   Genes: PGAP1

21. MAR08394, EC 2.7.-.-
   m3gacpail heparan sulfate + PE-LD pool => 1,2-diacylglycerol-LD-PE pool + m2emgacpail heparan sulfate  (endoplasmic reticulum)
   Genes: PIGN Closed in the default model.

22. MAR08389, EC 2.4.1.-
   dolichyl-phosphate-D-mannose + m2emgacpail heparan sulfate => dolichyl-phosphate + H+ + m3emgacpail heparan sulfate  (endoplasmic reticulum)
   Genes: PIGZ Closed in the default model.

23. MAR08401
   m3emgacpail heparan sulfate + PE-LD pool => 1,2-diacylglycerol-LD-PE pool + mem2emgacpail heparan sulfate  (endoplasmic reticulum)
   Genes: PIGF or PIGO or PIGG Closed in the default model.

24. MAR08396
   m2emgacpail heparan sulfate + PE-LD pool => 1,2-diacylglycerol-LD-PE pool + em2emgacpail heparan sulfate  (endoplasmic reticulum)
   Genes: PIGF or PIGO or PIGG

25. MAR08406
   glycophosphatidylinositol-(GPI)-anchored-protein-precursor + m3gacpail heparan sulfate => gpi_sig + m3gacpail_prot heparan sulfate  (endoplasmic reticulum)
   Genes: PIGS and PIGU and PIGT and PIGK and GPAA1

26. MAR08392, EC 2.7.-.-
   m2gacpail heparan sulfate + PE-LD pool => 1,2-diacylglycerol-LD-PE pool + memgacpail heparan sulfate  (endoplasmic reticulum)
   Genes: PIGN

27. MAR08388, EC 2.4.1.-
   dolichyl-phosphate-D-mannose + memgacpail heparan sulfate => dolichyl-phosphate + H+ + m2emgacpail heparan sulfate  (endoplasmic reticulum)
   Genes: PIGB

28. MAR08391, EC 2.7.-.-
   mgacpail heparan sulfate + PE-LD pool => 1,2-diacylglycerol-LD-PE pool + emgacpail heparan sulfate  (endoplasmic reticulum)
   Genes: PIGN Closed in the default model.

29. MAR08387, EC 2.4.1.-
   dolichyl-phosphate-D-mannose + emgacpail heparan sulfate => dolichyl-phosphate + H+ + memgacpail heparan sulfate  (endoplasmic reticulum)
   Genes: PIGV Closed in the default model.

Genes: PIGQ, PIGH, PIGC, PIGA, HERC3, PYURF, PIGP, PIGY, PIGL, PIGW, PIGM, PIGX, PIGV, PIGB, PIGZ, PIGN, PIGF, PIGO, PIGG, PIGS, PIGU, PIGT, PIGK, GPAA1, PGAP1

Subsystem: Glycosylphosphatidylinositol (GPI)-anchor biosynthesis